E. coli iJR904 (bioasp/meneco-pp): Cysteine Metabolism
Organism: an organism or community that the file does not name
8 reactions.
The model file names no subsystems; reactions are grouped by the subsystem or pathway that their identifiers have in BiGG, VMH, KEGG or MetaCyc, so a group may be only a fragment of its pathway.

1. Adenylyl-sulfate kinase, EC 2.7.1.25
   Adenosine 5'-phosphosulfate + ATP C10H12N5O13P3 → ADP C10H12N5O10P2 + H+ + 3'-Phosphoadenylyl sulfate  (cytosol)

2. Phosphoadenylyl-sulfate reductase (glutaredoxin), EC 1.8.4.8
   Glutaredoxin (reduced) + 3'-Phosphoadenylyl sulfate → Sulfite + 2 H+ + Adenosine 3',5'-bisphosphate + Glutaredoxin (oxidized)  (cytosol)

3. 3',5'-bisphosphate nucleotidase, EC 3.1.3.7, 3.1.3.97
   H2O + Adenosine 3',5'-bisphosphate → Phosphate + AMP C10H12N5O7P  (cytosol)

4. D-cysteine desulfhydrase, EC 4.4.1.15
   cys-D + H2O → Pyruvate + Hydrogen sulfide + Ammonium  (cytosol)

5. Cysteine synthase, EC 2.5.1.47, 2.5.1.65
   O-Acetyl-L-serine + Hydrogen sulfide → Acetate + H+ + cys-L  (cytosol)

6. Cysteine Desulfhydrase, EC 4.4.1.1, 4.4.1.28, 4.4.1.8
   cys-L + H2O → Pyruvate + Hydrogen sulfide + Ammonium  (cytosol)

7. 3-mercaptopyruvate sulfurtransferase, EC 2.8.1.2
   Hydrogen cyanide + Mercaptopyruvate → Pyruvate + Thiocyanate + H+  (cytosol)

8. Serine O-acetyltransferase, EC 2.3.1.30
   Acetyl-CoA + ser-L ⇌ O-Acetyl-L-serine + CoA  (cytosol)